Staphylococcus aureus subsp. aureus JH1 SEED model (ModelSEED/ProjectNotebooks): genome-scale metabolic model of Staphylococcus aureus subsp. aureus JH1
File Staphylococcus aureus subsp. aureus JH1.xml in the GitHub repository ModelSEED/ProjectNotebooks.

The model has 1140 reactions, 1173 metabolites and 670 genes. Metabolites by compartment: cytosol 994, extracellular 179.

Subsystems (reactions, genes):
- Reactions with no subsystem: 572, 342
- Exchange and demand reactions: 90, 0
- Fatty Acid Biosynthesis FASII: 33, 12
- Purine conversions: 30, 18
- pyrimidine conversions: 29, 18
- Methionine Biosynthesis: 19, 14
- Folate Biosynthesis: 18, 10
- TCA Cycle: 15, 18
- Branched-Chain Amino Acid Biosynthesis: 13, 9
- De Novo Purine Biosynthesis: 11, 12
- Heme and Siroheme Biosynthesis: 11, 11
- Coenzyme A Biosynthesis: 10, 9
- Mevalonate Branch of Isoprenoid Biosynthesis: 9, 8
- Tryptophan synthesis: 9, 8
- Arginine Biosynthesis: 8, 8
- Isoleucine degradation: 8, 11
- Riboflavin, FMN and FAD metabolism: 8, 5
- Menaquinone and Phylloquinone Biosynthesis: 8, 10
- Histidine Biosynthesis: 8, 9
- n-Phenylalkanoic acid degradation: 8, 5
- Formaldehyde assimilation: Ribulose monophosphate pathway: 8, 11
- Pyruvate metabolism II: acetyl-CoA, acetogenesis from pyruvate: 7, 11
- Common Pathway For Synthesis of Aromatic Compounds (DAHP synthase to chorismate): 7, 7
- Glutamine, Glutamate, Aspartate and Asparagine Biosynthesis: 7, 8
- Lysine Biosynthesis DAP Pathway: 7, 7
- Sialic Acid Metabolism: 6, 9
- Glycolysis and Gluconeogenesis: 6, 6
- NAD and NADP cofactor biosynthesis global: 6, 6
- Glycerol and Glycerol-3-phosphate Uptake and Utilization: 6, 6
- Deoxyribose and Deoxynucleoside Catabolism: 6, 6
- Biotin biosynthesis: 6, 6
- Thiamin biosynthesis: 6, 6
- Pentose phosphate pathway: 5, 5
- Arginine and Ornithine Degradation: 5, 5
- Valine degradation: 5, 5
- Glycolate, glyoxylate interconversions: 5, 3
- MLST: 5, 5
- Lactose and Galactose Uptake and Utilization: 4, 4
- Phenylalanine and Tyrosine Branches from Chorismate: 4, 3
- Leucine Degradation and HMG-CoA Metabolism: 4, 4
- Histidine Degradation: 4, 4
- Pyruvate metabolism I: anaplerotic reactions, PEP: 4, 4
- Threonine and Homoserine Biosynthesis: 4, 5
- Fermentations: Mixed acid: 3, 5
- Butanol Biosynthesis: 3, 4
- Sucrose utilization: 3, 2
- Inositol catabolism: 3, 1
- Serine Biosynthesis: 3, 3
- Pyruvate Alanine Serine Interconversions: 3, 5
- Sucrose Metabolism: 3, 2
- Proline, 4-hydroxyproline uptake and utilization: 3, 2
- Alanine biosynthesis: 3, 5
- Glycerolipid and Glycerophospholipid Metabolism in Bacteria: 3, 8
- Threonine degradation: 2, 2
- CMP-N-acetylneuraminate Biosynthesis: 2, 3
- Acetoin, butanediol metabolism: 2, 1
- Maltose and Maltodextrin Utilization: 2, 2
- Pyridoxin (Vitamin B6) Biosynthesis: 2, 2
- D-Tagatose and Galactitol Utilization: 2, 3
- Polyamine Metabolism: 2, 2
- Proline Synthesis: 2, 1
- Teichoic and lipoteichoic acids biosynthesis: 2, 2
- Pterin biosynthesis: 2, 1
- Methylcitrate cycle: 2, 2
- Beta-Glucoside Metabolism: 2, 1
- Glycine cleavage system: 2, 4
- Methylglyoxal Metabolism: 2, 2
- Threonine anaerobic catabolism gene cluster: 2, 2
- Choline and Betaine Uptake and Betaine Biosynthesis: 2, 1
- Phenylalanine synthesis: 2, 3
- D-ribose utilization: 2, 2
- Isoprenoid Biosynthesis: 2, 1
- Fermentations: Lactate: 2, 3
- Mannose Metabolism: 2, 3
- Acetyl-CoA fermentation to Butyrate: 1, 2
- Dihydroxyacetone kinases: 1, 1
- Methicillin resistance in Staphylococci: 1, 1
- Mannitol Utilization: 1, 1
- Lysine degradation: 1, 1
- Fructose utilization: 1, 2
- Protein Acetylation and Deacetylation in Bacteria: 1, 2
- Protection from Reactive Oxygen Species: 1, 2
- Chitin and N-acetylglucosamine utilization: 1, 1
- Hexitol degradation: 1, 1
- Calvin-Benson cycle: 1, 1
- Murein hydrolase regulation and cell death: 1, 2
- Glu-tRNA(Gln) transamidation: 1, 1
- Inorganic Sulfur Assimilation: 1, 1
- N-linked Glycosylation in Bacteria: 1, 1
- D-gluconate and ketogluconates metabolism: 1, 1
- One-carbon metabolism by tetrahydropterines: 1, 1
- Ubiquinone Biosynthesis: 1, 2
- Trehalose Uptake and Utilization: 1, 1
- Propanediol utilization: 1, 1
- Coenzyme B12 biosynthesis: 1, 1
- Chorismate Synthesis: 1, 1
- Aromatic amino acid degradation: 1, 1
- Urea decomposition: 1, 3

Biomass reaction Biomass: 40 H2O + 2.09e-06 ATP + 1.59e-06 NAD + 1.42e-06 NADP + 1.38e-06 CoA + 5.97e-06 PPi + 1.34e-06 FAD + 4.27e-06 Pyridoxal phosphate + 2.63e-06 S-Adenosyl-L-methionine + 3.04e-06 AMP + 1.71e-06 Heme + 1.911e-05 Mn2+ + 2.38e-06 GDP + 1.644e-05 Zn2+ + 2.02e-06 GTP + 3.43e-06 GSH + 3.26e-06 CMP + 1.095e-05 Sulfate + 2.19e-06 CTP + 2.48e-06 TPP + 1.668e-05 Cu2+ + 2.628e-05 Ca2+ + 2.37e-06 Tetrahydrofolate + 2.62e-06 CDP + 3.003e-05 Cl- + 1.168e-05 Putrescine + 2.9e-06 GMP + 1.781e-05 Co2+ + 6.7e-07 Calomide + 2.23e-06 10-Formyltetrahydrofolate + 2.695e-05 K+ + 2.8e-06 Riboflavin + 4.379e-05 Mg + 7.1e-06 Spermidine + 2.3e-06 5-Methyltetrahydrofolate + 1.16e-06 Siroheme + 1.14e-06 Bactoprenyl diphosphate + 1.877e-05 Fe2+ + 1.877e-05 fe3 + 1.26e-06 hemeO + 1.12e-06 tcam + 0.026 DNA + 0.0655 mRNA + 0.528 Protein + 2.94e-06 ACP + 1.46e-06 2-Demethylmenaquinone 8 + 1.46e-06 Menaquinone 8 + 1.13e-05 phosphatidylethanolamine dioctadecanoyl + 1.09e-05 Phosphatidylglycerol dioctadecanoyl + 1.44e-06 Ubiquinone-8 + 1.63e-06 Heme D + 7.56e-06 Peptidoglycan polymer (n subunits) + 1.79e-06 glycerol teichoic acid (n=45), linked, unsubstituted + 1.3e-06 glycerol teichoic acid (n=45), linked, D-ala substituted + 9.57e-07 glycerol teichoic acid (n=45), linked, glucose substituted + 1.17e-05 Diisoheptadecanoylphosphatidylethanolamine + 1.17e-05 Dianteisoheptadecanoylphosphatidylethanolamine + 1.13e-05 Diisoheptadecanoylphosphatidylglycerol + 1.13e-05 Dianteisoheptadecanoylphosphatidylglycerol + 3.24e-06 Stearoyllipoteichoic acid (n=24), linked, unsubstituted + 3.26e-06 Isoheptadecanoyllipoteichoic acid (n=24), linked, unsubstituted + 3.26e-06 Anteisoheptadecanoyllipoteichoic acid (n=24), linked, unsubstituted + 1.76e-06 Stearoyllipoteichoic acid (n=24), linked, glucose substituted + 1.77e-06 Isoheptadecanoyllipoteichoic acid (n=24), linked, glucose substituted + 1.77e-06 Anteisoheptadecanoyllipoteichoic acid (n=24), linked, glucose substituted + 1.58e-06 Stearoyllipoteichoic acid (n=24), linked, N-acetyl-D-glucosamine + 1.58e-06 Isoheptadecanoyllipoteichoic acid (n=24), linked, N-acetyl-D-glucosamine + 1.58e-06 Anteisoheptadecanoyllipoteichoic acid (n=24), linked, N-acetyl-D-glucosamine + 2.37e-06 Stearoyllipoteichoic acid (n=24), linked, D-alanine substituted + 2.38e-06 Isoheptadecanoyllipoteichoic acid (n=24), linked, D-alanine substituted + 2.38e-06 Anteisoheptadecanoyllipoteichoic acid (n=24), linked, D-alanine substituted + 5.78e-06 Stearoylcardiolipin (B. subtilis) + 6.01e-06 Isoheptadecanoylcardiolipin (B. subtilis) + 6.01e-06 Anteisoheptadecanoylcardiolipin (B. subtilis) <=> 40 ADP + 40 Phosphate + 40 H+ + 6.7e-07 Dimethylbenzimidazole + 6.7e-07 Cobinamide + Biomass + 2.94e-06 apo-ACP + 1.1607e-05 Peptidoglycan polymer (n-1 subunits)